BiGGr 1392854_3: Nucleotide Metabolism
Organism: Escherichia coli M8 (genome 1392854.3)
9 reactions and 9 genes.
The model file names no subsystems; reactions are grouped by the subsystem or pathway that their identifiers have in BiGG, VMH, KEGG or MetaCyc, so a group may be only a fragment of its pathway.

- cytidine + GTP(4-) → cytidine 5'-monophosphate(2-) + GDP(3-) + hydron in the cytosol. cytidine kinase (GTP), encoded by MCKOFHNF_02390.
- 2'-deoxyuridine + phosphate ⇌ 2-deoxy-alpha-D-ribose 1-phosphate(2-) + uracil in the cytosol. deoxyuridine phosphorylase, encoded by MCKOFHNF_04905 or MCKOFHNF_04907.
- 2'-deoxyadenosine + phosphate ⇌ 2-deoxy-alpha-D-ribose 1-phosphate(2-) + adenine in the cytosol. purine-nucleoside phosphorylase (Deoxyadenosine), encoded by MCKOFHNF_04907.
- ATP(4-) + uridine → ADP(3-) + hydron + uridine 5'-monophosphate(2-) in the cytosol. uridine kinase (ATP:Uridine), encoded by MCKOFHNF_02390.
- GTP(4-) + H2O → guanosine 5'-monophosphate(2-) + hydron + diphosphate(3-) in the cytosol. Nucleoside triphosphate pyrophosphorylase (gtp), encoded by MCKOFHNF_00097 or MCKOFHNF_03140.
- ADP-D-ribose(2-) + H2O → adenosine 5'-monophosphate(2-) + 2 hydron + D-ribofuranose 5-phosphate(2-) in the cytosol. ADPribose diphosphatase, encoded by MCKOFHNF_03837 or MCKOFHNF_03493.
- H2O + ITP(4-) → hydron + IMP(2-) + diphosphate(3-) in the cytosol. Nucleoside triphosphate pyrophosphorylase (itp), encoded by MCKOFHNF_03328.
- H2O + XTP(4-) → hydron + diphosphate(3-) + 5'-xanthylate(2-) in the cytosol. Nucleoside triphosphate pyrophosphorylase (xtp), encoded by MCKOFHNF_03328.
- ATP(4-) + pyridoxaminium(1+) → ADP(3-) + hydron + pyridoxamine 5'-phosphate(1-) in the cytosol. pyridoxamine kinase, encoded by MCKOFHNF_02717.